GCF_001424045 (apachecolab/GEM-Generation-Pipeline): Phenylalanine, tyrosine and tryptophan biosynthesis
Organism: an organism or community that the file does not name
3 reactions and 1 gene.
The model file names no subsystems; reactions are grouped by the subsystem or pathway that their identifiers have in BiGG, VMH, KEGG or MetaCyc, so a group may be only a fragment of its pathway.

- Chorismate + Ammonium → Anthranilate + H2O + H+ + Pyruvate in the cytosol. Anthranilate synthase 2 (EC 4.1.3.27), no gene assigned. KEGG R00985; MetaNetX MNXR95844.
- 3-(4-Hydroxyphenyl)pyruvate + H+ ⇌ 4-Hydroxyphenylacetaldehyde + CO2 in the cytosol. C4HP, no gene assigned.
- Nicotinamide adenine dinucleotide phosphate + Quinate ⇌ 3-Dehydroquinate + H+ + Nicotinamide adenine dinucleotide phosphate - reduced in the cytosol. Quinate dehydrogenase  NADP, encoded by WP_062597067.1.